Riboflavin metabolism in Homo sapiens
Subsystem of ecModel (SysBioChalmers/EnzymeConstrained_humanModels), a genome-scale metabolic model of Homo sapiens. It holds 7 reactions and 6 genes.

reaction | equation | compartment | EC | gene rule | PMID
HMR_6511No1: (No1) | FAD [cytosol] + H+ [cytosol] + NADPH [cytosol] + 0.00092593 prot_P30043 [extracellular] -> FADH2 [cytosol] + NADP+ [cytosol] | several | - | BLVRB | -
HMR_6506No1: (No1) | ATP [cytosol] + riboflavin [cytosol] + 0.0027778 prot_Q969G6 [extracellular] -> ADP [cytosol] + FMN [cytosol] + H+ [cytosol] | several | - | RFK | -
arm_HMR_6507: (arm) | FMN + H2O -> pmet_HMR_6507 | cytosol | - | ACP1 or PXYLP1 or ACP6 | -
HMR_6507No1: (No1) | 1.0767e-06 prot_P24666 [extracellular] + pmet_HMR_6507 [cytosol] -> Pi [cytosol] + riboflavin [cytosol] | several | - | ACP1 | -
HMR_6507No2: (No2) | 0.00033793 prot_Q8TE99 [extracellular] + pmet_HMR_6507 [cytosol] -> Pi [cytosol] + riboflavin [cytosol] | several | - | PXYLP1 | -
HMR_6507No3: (No3) | 1.1574e-06 prot_Q9NPH0 [extracellular] + pmet_HMR_6507 [cytosol] -> Pi [cytosol] + riboflavin [cytosol] | several | - | ACP6 | -
HMR_6508No1: (No1) | ATP [cytosol] + FMN [cytosol] + H+ [cytosol] + 3.7534e-05 prot_Q8NFF5 [extracellular] -> FAD [cytosol] + PPi [cytosol] | several | - | FLAD1 | -

Genes: RFK, ACP1, PXYLP1, ACP6, FLAD1, BLVRB